A KEGG organism pathway
Organism: Pseudoalteromonas aliena (Prokaryotes > Bacteria > other Gammaproteobacteria > Pseudoalteromonas)
Derived from the reference map by orthology, which does not show that the pathway is active here.
Only part of this genome's gene assignments is listed here. (part 3 of 3)

## Further reactions
- Phosphatidylcholine <=> (9Z,12Z,15Z)-Octadecatrienoic acid. Phosphatidylcholine + H2O <=> 1-Acyl-sn-glycero-3-phosphocholine + (9Z,12Z,15Z)-Octadecatrienoic acid (R07859, EC 3.1.1.4). Catalysed by phospholipase A1/A2: B0W48_09405.
- Phosphatidylcholine <=> (9Z,12Z,15Z)-Octadecatrienoic acid. Phosphatidylcholine + H2O <=> 2-Acyl-sn-glycero-3-phosphocholine + (9Z,12Z,15Z)-Octadecatrienoic acid (R07860, EC 3.1.1.32). Catalysed by phospholipase A1/A2: B0W48_09405.
- ADP <=> ATP. ATP + NDP <=> ADP + Nucleoside triphosphate (R00331, EC 2.7.4.6). Catalysed by nucleoside-diphosphate kinase: B0W48_02630.
- L-Glutamate 5-semialdehyde <=> L-Glutamyl 5-phosphate. L-Glutamate 5-semialdehyde + Orthophosphate + NADP+ <=> L-Glutamyl 5-phosphate + NADPH + H+ (R03313, EC 1.2.1.41). Catalysed by glutamate-5-semialdehyde dehydrogenase: B0W48_09910.
- N-Acetyl-L-glutamate 5-semialdehyde <=> N-Acetyl-L-glutamate 5-phosphate. N-Acetyl-L-glutamate 5-semialdehyde + Orthophosphate + NADP+ <=> N-Acetyl-L-glutamate 5-phosphate + NADPH + H+ (R03443, EC 1.2.1.38). Catalysed by N-acetyl-gamma-glutamyl-phosphate reductase: B0W48_04135.
- S-Adenosylmethioninamine + Putrescine <=> Spermidine. S-Adenosylmethioninamine + Putrescine <=> 5'-Methylthioadenosine + Spermidine (R01920, EC 2.5.1.16). Catalysed by spermidine synthase: B0W48_01880, B0W48_07085, B0W48_08435, B0W48_09385, B0W48_16750.
- sn-Glycerol 3-phosphate <=> Glycerone phosphate. sn-Glycerol 3-phosphate + NAD+ <=> Glycerone phosphate + NADH + H+ (R00842, EC 1.1.1.94). Catalysed by glycerol-3-phosphate dehydrogenase (NAD(P)+): B0W48_10470.
- sn-Glycerol 3-phosphate <=> Glycerone phosphate. sn-Glycerol 3-phosphate + NADP+ <=> Glycerone phosphate + NADPH + H+ (R00844, EC 1.1.1.94). Catalysed by glycerol-3-phosphate dehydrogenase (NAD(P)+): B0W48_10470.
- sn-Glycerol 3-phosphate <=> Glycerone phosphate. sn-Glycerol 3-phosphate + FAD <=> Glycerone phosphate + FADH2 (R00848, EC 1.1.5.3). Catalysed by glycerol-3-phosphate dehydrogenase: B0W48_09470.
- sn-Glycerol 3-phosphate <=> 1-Acyl-sn-glycerol 3-phosphate. sn-Glycerol 3-phosphate + Acyl-CoA <=> 1-Acyl-sn-glycerol 3-phosphate + CoA (R00851, EC 2.3.1.15). Catalysed by glycerol-3-phosphate O-acyltransferase: B0W48_09180.
- sn-Glycerol 3-phosphate <=> 1-Acyl-sn-glycerol 3-phosphate. Acyl phosphate + sn-Glycerol 3-phosphate <=> 1-Acyl-sn-glycerol 3-phosphate + Orthophosphate (R12241, EC 2.3.1.275). Catalysed by acyl phosphate:glycerol-3-phosphate acyltransferase: B0W48_11735.
- D-Ribulose 5-phosphate <=> D-Xylulose 5-phosphate (R01529, EC 5.1.3.1). Catalysed by ribulose-phosphate 3-epimerase: B0W48_06405.
- 2-Polyprenyl-6-methoxy-1,4-benzoquinone <=> 2-Polyprenyl-3-methyl-6-methoxy-1,4-benzoquinone. 2-Polyprenyl-6-methoxy-1,4-benzoquinone + S-Adenosyl-L-methionine <=> 2-Polyprenyl-3-methyl-6-methoxy-1,4-benzoquinone + S-Adenosyl-L-homocysteine (R08774). Catalysed by demethylmenaquinone methyltransferase / 2-methoxy-6-polyprenyl-1,4-benzoquinol methylase: B0W48_07610.
- 2-Polyprenyl-3-methyl-6-methoxy-1,4-benzoquinone <=> 2-Polyprenyl-3-methyl-5-hydroxy-6-methoxy-1,4-benzoquinone. 2-Polyprenyl-3-methyl-6-methoxy-1,4-benzoquinone + Reduced acceptor + Oxygen <=> 2-Polyprenyl-3-methyl-5-hydroxy-6-methoxy-1,4-benzoquinone + Acceptor + H2O (R08775, EC 1.14.13.-). Catalysed by 3-demethoxyubiquinol 3-hydroxylase: B0W48_19260.
- D-Fructose 1,6-bisphosphate <=> Glycerone phosphate + D-Glyceraldehyde 3-phosphate (R01068, EC 4.1.2.13). Catalysed by fructose-bisphosphate aldolase, class II: B0W48_04500.
- D-Glyceraldehyde 3-phosphate <=> Glycerone phosphate (R01015, EC 5.3.1.1). Catalysed by triosephosphate isomerase (TIM): B0W48_19925.
- D-Glyceraldehyde 3-phosphate <=> 3-Phospho-D-glyceroyl phosphate. D-Glyceraldehyde 3-phosphate + Orthophosphate + NAD+ <=> 3-Phospho-D-glyceroyl phosphate + NADH + H+ (R01061, EC 1.2.1.12). Catalysed by glyceraldehyde 3-phosphate dehydrogenase (phosphorylating): B0W48_14640, B0W48_17175.
- D-Glyceraldehyde 3-phosphate + D-Fructose 6-phosphate <=> D-Erythrose 4-phosphate + D-Xylulose 5-phosphate. D-Fructose 6-phosphate + D-Glyceraldehyde 3-phosphate <=> D-Erythrose 4-phosphate + D-Xylulose 5-phosphate (R01067, EC 2.2.1.1). Catalysed by transketolase: B0W48_11820.
- D-Glyceraldehyde 3-phosphate + Sedoheptulose 7-phosphate <=> D-Xylulose 5-phosphate + D-Ribose 5-phosphate. Sedoheptulose 7-phosphate + D-Glyceraldehyde 3-phosphate <=> D-Ribose 5-phosphate + D-Xylulose 5-phosphate (R01641, EC 2.2.1.1). Catalysed by transketolase: B0W48_11820.
- D-Ribose 5-phosphate <=> 5-Phospho-alpha-D-ribose 1-diphosphate. ATP + D-Ribose 5-phosphate <=> AMP + 5-Phospho-alpha-D-ribose 1-diphosphate (R01049, EC 2.7.6.1). Catalysed by ribose-phosphate pyrophosphokinase: B0W48_04735, B0W48_19185.
- D-Ribose 5-phosphate <=> D-Ribulose 5-phosphate (R01056, EC 5.3.1.6). Catalysed by ribose 5-phosphate isomerase A: B0W48_11795.
- D-Glyceraldehyde 3-phosphate + Sedoheptulose 7-phosphate <=> D-Erythrose 4-phosphate + D-Fructose 6-phosphate. Sedoheptulose 7-phosphate + D-Glyceraldehyde 3-phosphate <=> D-Erythrose 4-phosphate + D-Fructose 6-phosphate (R08575, EC 2.2.1.2). Catalysed by transaldolase: B0W48_11045.
- D-Fructose 6-phosphate <=> D-Fructose 1,6-bisphosphate. D-Fructose 1,6-bisphosphate + H2O <=> D-Fructose 6-phosphate + Orthophosphate (R00762, EC 3.1.3.11). Catalysed by fructose-1,6-bisphosphatase I: B0W48_05875.
- 2-Oxoadipate <=> Glutaryl-CoA. 2-Oxoadipate + CoA + NAD+ <=> Glutaryl-CoA + CO2 + NADH + H+ (R01933, EC 1.2.1.-). Catalysed by dihydrolipoyl dehydrogenase: B0W48_10580, B0W48_12280; 2-oxoglutarate dehydrogenase E2 component (dihydrolipoamide succinyltransferase): B0W48_17425.
- Indole <=> L-Tryptophan. L-Serine + Indole <=> L-Tryptophan + H2O (R00674, EC 4.2.1.20). Catalysed by tryptophan synthase alpha chain: B0W48_17820; tryptophan synthase beta chain: B0W48_17815.
- S-Adenosyl-L-methionine <=> S-Adenosylmethioninamine. S-Adenosyl-L-methionine + H+ <=> S-Adenosylmethioninamine + CO2 (R00178, EC 4.1.1.50). Catalysed by S-adenosylmethionine decarboxylase: B0W48_09520.
- L-Arginine <=> Agmatine. L-Arginine <=> Agmatine + CO2 (R00566, EC 4.1.1.19). Catalysed by arginine decarboxylase: B0W48_07080, B0W48_13935, B0W48_19065.
- Agmatine <=> Putrescine. Agmatine + H2O <=> Putrescine + Urea (R01157, EC 3.5.3.11). Catalysed by agmatinase: B0W48_00280, B0W48_19060.
- Prephenate <=> 3-(4-Hydroxyphenyl)pyruvate. Prephenate + NAD+ <=> 3-(4-Hydroxyphenyl)pyruvate + CO2 + NADH + H+ (R01728, EC 1.3.1.12). Catalysed by chorismate mutase / prephenate dehydrogenase: B0W48_19855.
- Isocitrate <=> 2-Oxoglutarate. Isocitrate + NAD+ <=> 2-Oxoglutarate + CO2 + NADH + H+ (R00709, EC 1.1.1.41). Catalysed by isocitrate dehydrogenase (NAD+): B0W48_01155.
- Isocitrate <=> Oxalosuccinate. Isocitrate + NADP+ <=> Oxalosuccinate + NADPH + H+ (R01899, EC 1.1.1.42). Catalysed by isocitrate dehydrogenase: B0W48_15595, B0W48_17750.
- Oxalosuccinate <=> 2-Oxoglutarate. Oxalosuccinate <=> 2-Oxoglutarate + CO2 (R00268, EC 1.1.1.42). Catalysed by isocitrate dehydrogenase: B0W48_15595, B0W48_17750.
- (S)-Malate <=> Fumarate. (S)-Malate <=> Fumarate + H2O (R01082, EC 4.2.1.2). Catalysed by fumarate hydratase, class I: B0W48_15120; fumarate hydratase, class II: aspA (B0W48_08475).
- D-Glucose 1-phosphate <=> alpha-D-Glucose 6-phosphate (R00959, EC 5.4.2.2). Catalysed by phosphoglucomutase: B0W48_17370.
- alpha-D-Glucose 6-phosphate <=> beta-D-Glucose 6-phosphate (R02739, EC 5.1.3.15, 5.3.1.9). Catalysed by glucose-6-phosphate 1-epimerase: B0W48_07795; glucose-6-phosphate isomerase: B0W48_14985.
- beta-D-Glucose 6-phosphate <=> D-Glucono-1,5-lactone 6-phosphate. beta-D-Glucose 6-phosphate + NADP+ <=> D-Glucono-1,5-lactone 6-phosphate + NADPH + H+ (R02736, EC 1.1.1.363, 1.1.1.49). Catalysed by glucose-6-phosphate 1-dehydrogenase: B0W48_14990.
- D-Glucono-1,5-lactone 6-phosphate <=> 6-Phospho-D-gluconate. D-Glucono-1,5-lactone 6-phosphate + H2O <=> 6-Phospho-D-gluconate (R02035, EC 3.1.1.31). Catalysed by 6-phosphogluconolactonase: B0W48_14995.
- 6-Phospho-D-gluconate <=> D-Ribulose 5-phosphate. 6-Phospho-D-gluconate + NADP+ <=> D-Ribulose 5-phosphate + CO2 + NADPH + H+ (R01528, EC 1.1.1.44). Catalysed by 6-phosphogluconate dehydrogenase: B0W48_17580.
- 6-Phospho-D-gluconate <=> D-Ribulose 5-phosphate. 6-Phospho-D-gluconate + NAD+ <=> D-Ribulose 5-phosphate + CO2 + NADH + H+ (R10221, EC 1.1.1.343). Catalysed by 6-phosphogluconate dehydrogenase: B0W48_17580.
- beta-D-Glucose 6-phosphate <=> D-Glucono-1,5-lactone 6-phosphate. beta-D-Glucose 6-phosphate + NAD+ <=> D-Glucono-1,5-lactone 6-phosphate + NADH + H+ (R10907, EC 1.1.1.363). Catalysed by glucose-6-phosphate 1-dehydrogenase: B0W48_14990.
- alpha-D-Glucose 6-phosphate <=> beta-D-Fructose 6-phosphate (R02740, EC 5.3.1.9). Catalysed by glucose-6-phosphate isomerase: B0W48_14985.
- alpha-D-Glucose 6-phosphate <=> D-Fructose 6-phosphate (R13199, EC 5.3.1.9). Catalysed by glucose-6-phosphate isomerase: B0W48_14985.
- D-Glucose 1-phosphate <=> D-Glucose 6-phosphate (R08639, EC 5.4.2.2). Catalysed by phosphoglucomutase: B0W48_17370.
- D-Glucose 6-phosphate <=> D-Glucose. ATP + D-Glucose <=> ADP + D-Glucose 6-phosphate (R00299, EC 2.7.1.2). Catalysed by glucokinase: B0W48_17195.
- D-Glucose 6-phosphate <=> D-Fructose 6-phosphate (R00771, EC 5.3.1.9). Catalysed by glucose-6-phosphate isomerase: B0W48_14985.
- 1D-myo-Inositol 3-phosphate <=> myo-Inositol. 1D-myo-Inositol 3-phosphate + H2O <=> myo-Inositol + Orthophosphate (R01187, EC 3.1.3.25). Catalysed by myo-inositol-1(or 4)-monophosphatase: B0W48_10260.
- Starch <=> D-Glucose 1-phosphate. Starch + Orthophosphate <=> Amylose + D-Glucose 1-phosphate (R02111, EC 2.4.1.1). Catalysed by glycogen phosphorylase: B0W48_00915; 4-alpha-glucanotransferase: B0W48_00900; pullulanase: B0W48_07010.
- Starch <=> Maltose + Dextrin. Starch <=> Dextrin + Maltose (R02112, EC 3.2.1.1). Catalysed by alpha-amylase: B0W48_11090.
- Maltodextrin <=> Maltose. Maltodextrin + H2O <=> Maltose (R11262, EC 3.2.1.1). Catalysed by alpha-amylase: B0W48_11090.
- L-Homoserine <=> O-Succinyl-L-homoserine. Succinyl-CoA + L-Homoserine <=> CoA + O-Succinyl-L-homoserine (R01777, EC 2.3.1.46). Catalysed by homoserine O-succinyltransferase/O-acetyltransferase: B0W48_03760, B0W48_20435.
- O-Succinyl-L-homoserine <=> Succinate + L-Cystathionine. O-Succinyl-L-homoserine + L-Cysteine <=> L-Cystathionine + Succinate (R03260, EC 2.5.1.48). Catalysed by cystathionine gamma-synthase: B0W48_06475.
- Succinate <=> Succinyl-CoA. ATP + Succinate + CoA <=> ADP + Orthophosphate + Succinyl-CoA (R00405, EC 6.2.1.5). Catalysed by succinyl-CoA synthetase alpha subunit: B0W48_17415; succinyl-CoA synthetase beta subunit: B0W48_17420.
- Succinate <=> Fumarate. Quinone + Succinate <=> Hydroquinone + Fumarate (R02164, EC 1.3.5.1). Catalysed by succinate dehydrogenase flavoprotein subunit: B0W48_17440; succinate dehydrogenase iron-sulfur subunit: sdhB (B0W48_17435); succinate dehydrogenase cytochrome b subunit: B0W48_17450; succinate dehydrogenase membrane anchor subunit: B0W48_17445.
- L-Threonine <=> Glycine. L-Threonine <=> Glycine + Acetaldehyde (R00751, EC 4.1.2.48). Catalysed by threonine aldolase: B0W48_00140.
- L-Threonine <=> 2-Oxobutanoate. L-Threonine <=> 2-Oxobutanoate + Ammonia (R00996, EC 4.3.1.19). Catalysed by threonine dehydratase: B0W48_06655.
- Penicillin <=> 6-Aminopenicillanate. Penicillin + H2O <=> Carboxylate + 6-Aminopenicillanate (R02170, EC 3.5.1.11). Catalysed by penicillin G amidase: B0W48_08665.
- Fe-coproporphyrin III <=> Coproporphyrin III. Fe-coproporphyrin III + 2 H+ <=> Coproporphyrin III + Fe2+ (R11329, EC 4.99.1.9). Catalysed by protoporphyrin/coproporphyrin ferrochelatase: B0W48_02325.
- Aminofructose 6-phosphate <=> Iminoerythrose 4-phosphate. Aminofructose 6-phosphate + D-Ribose 5-phosphate <=> Iminoerythrose 4-phosphate + Sedoheptulose 7-phosphate (R06590, EC 2.2.1.1). Catalysed by transketolase: B0W48_11820.
- AMP <=> ADP. ATP + AMP <=> 2 ADP (R00127, EC 2.7.4.3). Catalysed by adenylate kinase: B0W48_15390.
- IMP <=> 1-(5'-Phosphoribosyl)-5-formamido-4-imidazolecarboxamide. IMP + H2O <=> 1-(5'-Phosphoribosyl)-5-formamido-4-imidazolecarboxamide (R01127, EC 3.5.4.10). Catalysed by phosphoribosylaminoimidazolecarboxamide formyltransferase / IMP cyclohydrolase: B0W48_10365.
- IMP <=> Xanthosine 5'-phosphate. IMP + NAD+ + H2O <=> Xanthosine 5'-phosphate + NADH + H+ (R01130, EC 1.1.1.205). Catalysed by IMP dehydrogenase: B0W48_04215.
- Xanthosine 5'-phosphate <=> Xanthosine. Xanthosine 5'-phosphate + H2O <=> Xanthosine + Orthophosphate (R02719, EC 3.1.3.5). Catalysed by 5'/3'-nucleotidase: B0W48_11915; 5'-nucleotidase / UDP-sugar diphosphatase: ushA (B0W48_00370), B0W48_13185.
- Xanthosine <=> Xanthine. Xanthosine + Orthophosphate <=> Xanthine + alpha-D-Ribose 1-phosphate (R02297, EC 2.4.2.1). Catalysed by purine-nucleoside phosphorylase: B0W48_02170; purine/pyrimidine-nucleoside phosphorylase: B0W48_11835.
- L-Asparagine <=> L-Aspartate. ATP + L-Aspartate + Ammonia <=> AMP + Diphosphate + L-Asparagine (R00483, EC 6.3.1.1). Catalysed by aspartate--ammonia ligase: B0W48_06800.
- L-Asparagine <=> L-Aspartate. L-Asparagine + H2O <=> L-Aspartate + Ammonia (R00485, EC 3.5.1.1). Catalysed by L-asparaginase: B0W48_17575; L-asparaginase / beta-aspartyl-peptidase: B0W48_15005.
- Sulfate <=> Adenylyl sulfate. ATP + Sulfate <=> Diphosphate + Adenylyl sulfate (R00529, EC 2.7.7.4). Catalysed by sulfate adenylyltransferase subunit 1: B0W48_09565; sulfate adenylyltransferase subunit 2: B0W48_09570.
- L-Asparagine <=> L-Aspartate. ATP + L-Aspartate + L-Glutamine + H2O <=> AMP + Diphosphate + L-Asparagine + L-Glutamate (R00578, EC 6.3.5.4). Catalysed by asparagine synthase (glutamine-hydrolysing): asnB (B0W48_16915).
- N-Acetylornithine <=> L-Ornithine. N-Acetylornithine + H2O <=> Acetate + L-Ornithine (R00669, EC 3.5.1.16). Catalysed by acetylornithine deacetylase: B0W48_04140.
- Ethanol <=> Acetaldehyde. Ethanol + NADP+ <=> Acetaldehyde + NADPH + H+ (R00746, EC 1.1.1.2). Catalysed by alcohol dehydrogenase (NADP+): B0W48_20140.
- Ethanol <=> Acetaldehyde. Ethanol + NAD+ <=> Acetaldehyde + NADH + H+ (R00754, EC 1.1.1.1). Catalysed by S-(hydroxymethyl)glutathione dehydrogenase / alcohol dehydrogenase: B0W48_03295; alcohol dehydrogenase, propanol-preferring: B0W48_01395.
- 5-Phosphoribosylamine <=> 5-Phospho-alpha-D-ribose 1-diphosphate. 5-Phosphoribosylamine + Diphosphate + L-Glutamate <=> L-Glutamine + 5-Phospho-alpha-D-ribose 1-diphosphate + H2O (R01072, EC 2.4.2.14). Catalysed by amidophosphoribosyltransferase: B0W48_13315.
- L-Leucine <=> 4-Methyl-2-oxopentanoate. L-Leucine + H2O + NAD+ <=> 4-Methyl-2-oxopentanoate + Ammonia + NADH + H+ (R01088, EC 1.4.1.9). Catalysed by leucine dehydrogenase: B0W48_15125.
- L-Leucine <=> 4-Methyl-2-oxopentanoate. L-Leucine + 2-Oxoglutarate <=> 4-Methyl-2-oxopentanoate + L-Glutamate (R01090, EC 2.6.1.42). Catalysed by branched-chain amino acid aminotransferase: B0W48_17930.
- Butanoyl-CoA <=> Crotonoyl-CoA. Butanoyl-CoA + NAD+ <=> Crotonoyl-CoA + NADH + H+ (R01171, EC 1.3.1.44). Catalysed by enoyl-[acyl-carrier protein] reductase / trans-2-enoyl-CoA reductase (NAD+): B0W48_03870.
- beta-D-Glucose <=> beta-D-Glucose 6-phosphate. ATP + beta-D-Glucose <=> ADP + beta-D-Glucose 6-phosphate (R01600, EC 2.7.1.2). Catalysed by glucokinase: B0W48_17195.
- Apo-[acyl-carrier protein] <=> Acyl-carrier protein. CoA + Apo-[acyl-carrier protein] <=> Adenosine 3',5'-bisphosphate + Acyl-carrier protein (R01625, EC 2.7.8.7). Catalysed by enterobactin synthetase component D / holo-[acyl-carrier protein] synthase: B0W48_09685.
- alpha-D-Glucose <=> alpha-D-Glucose 6-phosphate. ATP + alpha-D-Glucose <=> ADP + alpha-D-Glucose 6-phosphate (R01786, EC 2.7.1.2). Catalysed by glucokinase: B0W48_17195.
- (S)-3-Hydroxybutanoyl-CoA <=> Acetoacetyl-CoA. (S)-3-Hydroxybutanoyl-CoA + NAD+ <=> Acetoacetyl-CoA + NADH + H+ (R01975, EC 1.1.1.35). Catalysed by 3-hydroxyacyl-CoA dehydrogenase / enoyl-CoA hydratase / 3-hydroxybutyryl-CoA epimerase: B0W48_19765; 3-hydroxyacyl-CoA dehydrogenase / enoyl-CoA hydratase / 3-hydroxybutyryl-CoA epimerase / enoyl-CoA isomerase: B0W48_08240.
- N-Acetylornithine <=> N-Acetyl-L-glutamate 5-semialdehyde. N-Acetylornithine + 2-Oxoglutarate <=> N-Acetyl-L-glutamate 5-semialdehyde + L-Glutamate (R02283, EC 2.6.1.11). Catalysed by acetylornithine/N-succinyldiaminopimelate aminotransferase: B0W48_00875, B0W48_09495.
- (S)-3-Hydroxybutanoyl-CoA <=> Crotonoyl-CoA. (S)-3-Hydroxybutanoyl-CoA <=> Crotonoyl-CoA + H2O (R03026, EC 4.2.1.17). Catalysed by 3-hydroxyacyl-CoA dehydrogenase / enoyl-CoA hydratase / 3-hydroxybutyryl-CoA epimerase: B0W48_19765; 3-hydroxyacyl-CoA dehydrogenase / enoyl-CoA hydratase / 3-hydroxybutyryl-CoA epimerase / enoyl-CoA isomerase: B0W48_08240.
- Links (S)-2-Methylbutanoyl-CoA and CoA. (S)-2-Methylbutanoyl-CoA + Enzyme N6-(dihydrolipoyl)lysine <=> CoA + [Dihydrolipoyllysine-residue (2-methylpropanoyl)transferase] S-(2-methylbutanoyl)dihydrolipoyllysine (R03174, EC 2.3.1.168). Catalysed by 2-oxoisovalerate dehydrogenase E2 component (dihydrolipoyl transacylase): B0W48_17350.
- 5-Phosphoribosylamine <=> 5'-Phosphoribosylglycinamide. ATP + 5-Phosphoribosylamine + Glycine <=> ADP + Orthophosphate + 5'-Phosphoribosylglycinamide (R04144, EC 6.3.4.13). Catalysed by phosphoribosylamine---glycine ligase: B0W48_10355.
- 5'-Phosphoribosylglycinamide <=> 5'-Phosphoribosyl-N-formylglycinamide. 10-Formyltetrahydrofolate + 5'-Phosphoribosylglycinamide <=> Tetrahydrofolate + 5'-Phosphoribosyl-N-formylglycinamide (R04325, EC 2.1.2.2). Catalysed by phosphoribosylglycinamide formyltransferase 1: B0W48_14395.
- 5'-Phosphoribosyl-N-formylglycinamide <=> 2-(Formamido)-N1-(5'-phosphoribosyl)acetamidine. ATP + 5'-Phosphoribosyl-N-formylglycinamide + L-Glutamine + H2O <=> ADP + Orthophosphate + 2-(Formamido)-N1-(5'-phosphoribosyl)acetamidine + L-Glutamate (R04463, EC 6.3.5.3). Catalysed by phosphoribosylformylglycinamidine synthase: B0W48_11600.
- 2-(Formamido)-N1-(5'-phosphoribosyl)acetamidine <=> Aminoimidazole ribotide. ATP + 2-(Formamido)-N1-(5'-phosphoribosyl)acetamidine <=> ADP + Orthophosphate + Aminoimidazole ribotide (R04208, EC 6.3.3.1). Catalysed by phosphoribosylformylglycinamidine cyclo-ligase: B0W48_14400.
- Aminoimidazole ribotide <=> 5-Carboxyamino-1-(5-phospho-D-ribosyl)imidazole. ATP + Aminoimidazole ribotide + HCO3- <=> ADP + Orthophosphate + 5-Carboxyamino-1-(5-phospho-D-ribosyl)imidazole (R07404, EC 6.3.4.18). Catalysed by 5-(carboxyamino)imidazole ribonucleotide synthase: B0W48_16560.
- 5-Carboxyamino-1-(5-phospho-D-ribosyl)imidazole <=> 1-(5-Phospho-D-ribosyl)-5-amino-4-imidazolecarboxylate (R07405, EC 5.4.99.18). Catalysed by 5-(carboxyamino)imidazole ribonucleotide mutase: B0W48_16555.
- 1-(5-Phospho-D-ribosyl)-5-amino-4-imidazolecarboxylate <=> 1-(5'-Phosphoribosyl)-5-amino-4-(N-succinocarboxamide)-imidazole. ATP + 1-(5-Phospho-D-ribosyl)-5-amino-4-imidazolecarboxylate + L-Aspartate <=> ADP + Orthophosphate + 1-(5'-Phosphoribosyl)-5-amino-4-(N-succinocarboxamide)-imidazole (R04591, EC 6.3.2.6). Catalysed by phosphoribosylaminoimidazole-succinocarboxamide synthase: B0W48_05915.
- 1-(5'-Phosphoribosyl)-5-amino-4-(N-succinocarboxamide)-imidazole <=> 1-(5'-Phosphoribosyl)-5-amino-4-imidazolecarboxamide. 1-(5'-Phosphoribosyl)-5-amino-4-(N-succinocarboxamide)-imidazole <=> Fumarate + 1-(5'-Phosphoribosyl)-5-amino-4-imidazolecarboxamide (R04559, EC 4.3.2.2). Catalysed by adenylosuccinate lyase: B0W48_15840.
- 1-(5'-Phosphoribosyl)-5-amino-4-imidazolecarboxamide <=> 1-(5'-Phosphoribosyl)-5-formamido-4-imidazolecarboxamide. 10-Formyltetrahydrofolate + 1-(5'-Phosphoribosyl)-5-amino-4-imidazolecarboxamide <=> Tetrahydrofolate + 1-(5'-Phosphoribosyl)-5-formamido-4-imidazolecarboxamide (R04560, EC 2.1.2.3). Catalysed by phosphoribosylaminoimidazolecarboxamide formyltransferase / IMP cyclohydrolase: B0W48_10365.
- (2S,3S)-3-Hydroxy-2-methylbutanoyl-CoA <=> 2-Methylacetoacetyl-CoA. (2S,3S)-3-Hydroxy-2-methylbutanoyl-CoA + NAD+ <=> 2-Methylacetoacetyl-CoA + NADH + H+ (R04203, EC 1.1.1.35). Catalysed by 3-hydroxyacyl-CoA dehydrogenase / enoyl-CoA hydratase / 3-hydroxybutyryl-CoA epimerase: B0W48_19765; 3-hydroxyacyl-CoA dehydrogenase / enoyl-CoA hydratase / 3-hydroxybutyryl-CoA epimerase / enoyl-CoA isomerase: B0W48_08240.
- (2S,3S)-3-Hydroxy-2-methylbutanoyl-CoA <=> 2-Methylbut-2-enoyl-CoA. (2S,3S)-3-Hydroxy-2-methylbutanoyl-CoA <=> 2-Methylbut-2-enoyl-CoA + H2O (R04204, EC 4.2.1.17). Catalysed by 3-hydroxyacyl-CoA dehydrogenase / enoyl-CoA hydratase / 3-hydroxybutyryl-CoA epimerase: B0W48_19765; 3-hydroxyacyl-CoA dehydrogenase / enoyl-CoA hydratase / 3-hydroxybutyryl-CoA epimerase / enoyl-CoA isomerase: B0W48_08240.
- 2-Octaprenyl-6-methoxy-1,4-benzoquinone <=> 2-Octaprenyl-3-methyl-6-methoxy-1,4-benzoquinone. 2-Octaprenyl-6-methoxy-1,4-benzoquinone + S-Adenosyl-L-methionine <=> 2-Octaprenyl-3-methyl-6-methoxy-1,4-benzoquinone + S-Adenosyl-L-homocysteine (R04990). Catalysed by demethylmenaquinone methyltransferase / 2-methoxy-6-polyprenyl-1,4-benzoquinol methylase: B0W48_07610.
- 2-Octaprenyl-3-methyl-5-hydroxy-6-methoxy-1,4-benzoquinone <=> Ubiquinone-8. 2-Octaprenyl-3-methyl-5-hydroxy-6-methoxy-1,4-benzoquinone + S-Adenosyl-L-methionine <=> Ubiquinone-8 + S-Adenosyl-L-homocysteine (R05614, EC 2.1.1.64). Catalysed by 2-polyprenyl-6-hydroxyphenyl methylase / 3-demethylubiquinone-9 3-methyltransferase: B0W48_17020.
- UDP-glucose <=> D-Glucose 1-phosphate. UTP + D-Glucose 1-phosphate <=> Diphosphate + UDP-glucose (R00289, EC 2.7.7.9). Catalysed by UTP--glucose-1-phosphate uridylyltransferase: B0W48_06015, B0W48_12205, B0W48_18620.
- D-Fructose <=> D-Fructose 6-phosphate. ATP + D-Fructose <=> ADP + D-Fructose 6-phosphate (R00760, EC 2.7.1.4). Catalysed by fructokinase: B0W48_03005.
- Sucrose <=> D-Fructose. Sucrose + H2O <=> D-Fructose + D-Glucose (R00801, EC 3.2.1.20). Catalysed by alpha-glucosidase: B0W48_07100, B0W48_16170, B0W48_18215.
- (S)-3-Methyl-2-oxopentanoic acid + Enzyme N6-(lipoyl)lysine <=> [Dihydrolipoyllysine-residue (2-methylpropanoyl)transferase] S-(2-methylbutanoyl)dihydrolipoyllysine + CO2 (R04225, EC 1.2.4.4). Catalysed by 2-oxoisovalerate dehydrogenase E1 component subunit alpha: B0W48_17360; 2-oxoisovalerate dehydrogenase E1 component subunit beta: B0W48_17355.
- Enzyme N6-(dihydrolipoyl)lysine + NAD+ <=> Enzyme N6-(lipoyl)lysine + NADH + H+ (R07618, EC 1.8.1.4). Catalysed by dihydrolipoyl dehydrogenase: B0W48_10580, B0W48_12280.

## Other genes on the map
- B0W48_11680: thiosulfate sulfurtransferase [K02439; EC 2.8.1.1]
- B0W48_18700: phosphate acyltransferase [K03621; EC 2.3.1.274]
- B0W48_18855: acyltransferase [K12251; EC 3.5.1.53]

Name of this pathway: Biosynthesis of secondary metabolites - Pseudoalteromonas aliena
KEGG pathway paln01110

## Modules complete in this genome
- Valine/isoleucine biosynthesis, pyruvate => valine / 2-oxobutanoate => isoleucine (M00019)
- Cysteine biosynthesis, serine => cysteine (M00021)
- Shikimate pathway, phosphoenolpyruvate + erythrose-4P => chorismate (M00022)
- Tryptophan biosynthesis, chorismate => tryptophan (M00023)
- Riboflavin biosynthesis, plants and bacteria, GTP => riboflavin/FMN/FAD (M00125)
- Histidine biosynthesis, PRPP => histidine (M00026)
- Glyoxylate cycle (M00012)
- Ubiquinone biosynthesis, prokaryotes, chorismate (+ polyprenyl-PP) => ubiquinol (M00117)
- Threonine biosynthesis, aspartate => homoserine => threonine (M00018)
- Heme biosynthesis, plants and bacteria, glutamate => heme (M00121)
- Leucine biosynthesis, 2-oxoisovalerate => 2-oxoisocaproate (M00432)
- Siroheme biosynthesis, glutamyl-tRNA => siroheme (M00846)

## Related pathways
- Glycolysis / Gluconeogenesis; Citrate cycle (TCA cycle); Pentose phosphate pathway; Ascorbate and aldarate metabolism; Mycolic acid biosynthesis; Ubiquinone and other terpenoid-quinone biosynthesis; Arginine biosynthesis; Purine metabolism; Alanine, aspartate and glutamate metabolism; Glycine, serine and threonine metabolism; Monobactam biosynthesis; Cysteine and methionine metabolism; Valine, leucine and isoleucine degradation; Valine, leucine and isoleucine biosynthesis; Lysine biosynthesis; Carbapenem biosynthesis; Histidine metabolism; Tryptophan metabolism; Phenylalanine, tyrosine and tryptophan biosynthesis; Novobiocin biosynthesis; Phosphonate and phosphinate metabolism; Cyanoamino acid metabolism; Starch and sucrose metabolism; Streptomycin biosynthesis; Polyketide sugar unit biosynthesis; Acarbose and validamycin biosynthesis; Glycerophospholipid metabolism; alpha-Linolenic acid metabolism; Glyoxylate and dicarboxylate metabolism; Butanoate metabolism; Riboflavin metabolism; Pantothenate and CoA biosynthesis; Porphyrin metabolism; Terpenoid backbone biosynthesis; Biosynthesis of various plant secondary metabolites
